eciSM966_batch (ecModels, model): Sphingolipid metabolism
Organism: an organism that the file does not name
31 reactions and 18 genes.

- beta-D-galactosyl-(1->4)-beta-D-glucosyl-(1<->1)-ceramide + H2O => beta-D-glucosyl-(1<->1)-ceramide + D-galactose in the cytoplasm. beta-D-Galactosyl-1,4-beta-D-glucosylceramide galactohydrolase (EC 3.2.1.23), encoded by LAC4 [KLMA_30009].
- H2O + sulfatide => galactosylceramide + H+ + sulphate in the cytoplasm. Sulfatide sulfohydrolase; (EC 3.1.6.1, 3.1.6.8), encoded by KLMA_60006 or KLMA_80180.
- L-serine + palmitoyl-CoA => pmet_r_0393 in the cytoplasm. Palmitoyl-CoA:L-serine C-palmitoyltransferase (decarboxylating) (arm), encoded by LCB1 [KLMA_10498] or LCB2 [KLMA_10599].
- pmet_r_0393 + 0.00018038 prot_W0T3Y7 => 3-ketosphinganine + carbon dioxide + coenzyme A in the cytoplasm. Palmitoyl-CoA:L-serine C-palmitoyltransferase (decarboxylating) (No1), encoded by LCB1 [KLMA_10498].
- 3-ketosphinganine + H+ + NADPH + 0.00025961 prot_W0TAR2 => NADP(+) + sphinganine in the cytoplasm. Sphinganine:NADP+ 3-oxidoreductase (No1), encoded by TSC10 [KLMA_50073].
- ATP + sphinganine => ADP + H+ + sphinganine 1-phosphate in the cytoplasm. ATP:sphinganine 1-phosphotransferase (EC 2.7.1.91), encoded by LCB5 [KLMA_40194].
- H2O + sphinganine 1-phosphate => pmet_r_0404 in the cytoplasm. 3-sn-phosphatidate phosphohydrolase (arm), encoded by DPP1 [KLMA_30412] or LCB3 [KLMA_10342] or LPP1 [KLMA_10078] or PAH1 [KLMA_20679].
- 7.8468e-07 prot_W0T7V9 + pmet_r_0404 => phosphate + sphinganine in the cytoplasm. 3-sn-phosphatidate phosphohydrolase (No1), encoded by DPP1 [KLMA_30412].
- acyl-CoA + sphinganine => coenzyme A + dihydroceramide in the cytoplasm. acyl-CoA:sphingosine N-acyltransferase (EC 2.3.1.24), encoded by LAG1 [KLMA_30063] or lag1 [KLMA_80123].
- dihydroceramide + H2O => fatty acid + sphinganine in the cytoplasm. N-acylsphingosine amidohydrolase (EC 3.5.1.23), encoded by YDC1 [KLMA_10782].
- H+ + NADPH + oxygen + sphinganine + 7.5689e-05 prot_W0T8H6 => H2O + NADP(+) + phytosphingosine in the cytoplasm. Sphinganine, NADPH: oxygen oxidoreductase (4-hydroxylating) (No1), encoded by SUR2 [KLMA_30430].
- dihydroceramide + H+ + NADPH + oxygen + 7.5689e-05 prot_W0T8H6 => H2O + NADP(+) + phytoceramide in the cytoplasm. Dihydroceramide, NADPH: oxygen oxidoreductase (4-hydroxylating) (No1), encoded by SUR2 [KLMA_30430].
- H2O + phytoceramide => fatty acid + phytosphingosine in the cytoplasm. Phytoceramide amidohydrolase (EC 3.5.1.23), encoded by YDC1 [KLMA_10782].
- pmet_r_0404 + 7.8468e-07 prot_W0T793 => phosphate + sphinganine in the cytoplasm. 3-sn-phosphatidate phosphohydrolase (No2), encoded by LCB3 [KLMA_10342].
- pmet_r_0404 + 7.8468e-07 prot_W0T2R0 => phosphate + sphinganine in the cytoplasm. 3-sn-phosphatidate phosphohydrolase (No3), encoded by LPP1 [KLMA_10078].
- pmet_r_0404 + 7.8468e-07 prot_W0T686 => phosphate + sphinganine in the cytoplasm. 3-sn-phosphatidate phosphohydrolase (No4), encoded by PAH1 [KLMA_20679].
- pmet_r_0393 + 0.00018038 prot_W0T5Y3 => 3-ketosphinganine + carbon dioxide + coenzyme A in the cytoplasm. Palmitoyl-CoA:L-serine C-palmitoyltransferase (decarboxylating) (No2), encoded by LCB2 [KLMA_10599].
- ceramide 1-phosphate + H2O => pmet_r_0406 in the cytoplasm. 3-sn-phosphatidate phosphohydrolase (arm), encoded by DPP1 [KLMA_30412] or LPP1 [KLMA_10078] or PAH1 [KLMA_20679].
- 7.8468e-07 prot_W0T7V9 + pmet_r_0406 => N-acylsphingosine + phosphate in the cytoplasm. 3-sn-phosphatidate phosphohydrolase (No1), encoded by DPP1 [KLMA_30412].
- H2O + N-acylsphingosine => fatty acid + sphingosine in the cytoplasm. N-Acylsphingosine amidohydrolase (EC 3.5.1.23), encoded by YDC1 [KLMA_10782].
- ATP + sphingosine => ADP + H+ + sphingosine 1-phosphate in the cytoplasm. ATP:sphingosine 1-phosphotransferase; (EC 2.7.1.91), encoded by LCB5 [KLMA_40194].
- H+ + sphingosine 1-phosphate + 5.6344e-06 prot_W0TA77 => hexadecenal + O-phosphoethanolamine in the cytoplasm. sphingosine-1-phosphate palmitaldehyde-lyase (phosphoethanolamine-forming) (No1), encoded by DPL1 [KLMA_30426].
- H2O + sphingosine 1-phosphate => pmet_r_0405 in the cytoplasm. 3-sn-phosphatidate phosphohydrolase (arm), encoded by DPP1 [KLMA_30412] or LPP1 [KLMA_10078] or PAH1 [KLMA_20679].
- 7.8468e-07 prot_W0T7V9 + pmet_r_0405 => phosphate + sphingosine in the cytoplasm. 3-sn-phosphatidate phosphohydrolase (No1), encoded by DPP1 [KLMA_30412].
- 7.8468e-07 prot_W0T2R0 + pmet_r_0405 => phosphate + sphingosine in the cytoplasm. 3-sn-phosphatidate phosphohydrolase (No2), encoded by LPP1 [KLMA_10078].
- 7.8468e-07 prot_W0T686 + pmet_r_0405 => phosphate + sphingosine in the cytoplasm. 3-sn-phosphatidate phosphohydrolase (No3), encoded by PAH1 [KLMA_20679].
- N-acylsphingosine + UDP-D-glucose => beta-D-glucosyl-(1<->1)-ceramide + H+ + UDP in the cytoplasm. UDP-glucose:N-acylsphingosine D-glucosyltransferase (EC 2.4.1.80), encoded by ugcgb [KLMA_20600].
- 7.8468e-07 prot_W0T2R0 + pmet_r_0406 => N-acylsphingosine + phosphate in the cytoplasm. 3-sn-phosphatidate phosphohydrolase (No2), encoded by LPP1 [KLMA_10078].
- 7.8468e-07 prot_W0T686 + pmet_r_0406 => N-acylsphingosine + phosphate in the cytoplasm. 3-sn-phosphatidate phosphohydrolase (No3), encoded by PAH1 [KLMA_20679].
- dihydroceramide + 2 ferrocytochrome b5 + 2 H+ + oxygen => 2 ferricytochrome b5 + 2 H2O + N-acylsphingosine in the mitochondrion. dihydroceramide[m]+2 ferrocytochrome b5[m]+2 H+[m]+oxygen[m]<=>2 ferricytochrome b5[m]+2 H2O[m]+N-acylsphingosine[m] (EC 1.14.-.-), encoded by dsd1 [KLMA_40111].
- 2 ferricytochrome b5 + 2 H2O + N-acylsphingosine => dihydroceramide + 2 ferrocytochrome b5 + 2 H+ + oxygen in the mitochondrion. dihydroceramide[m]+2 ferrocytochrome b5[m]+2 H+[m]+oxygen[m]<=>2 ferricytochrome b5[m]+2 H2O[m]+N-acylsphingosine[m] (reversible) (EC 1.14.-.-), encoded by dsd1 [KLMA_40111].